34073.0 (lanl/friendlyNets): Pantothenate and CoA biosynthesis
Organism: Variovorax paradoxus
13 reactions and 16 genes.
The model file names no subsystems; reactions are grouped by the subsystem or pathway that their identifiers have in BiGG, VMH, KEGG or MetaCyc, so a group may be only a fragment of its pathway.

- apo-ACP + CoA <=> Adenosine 3-5-bisphosphate + ACP in the cytosol. CoA:apo-[acyl-carrier-protein] pantetheinephosphotransferase (EC 2.7.8.-, 2.7.8.7), encoded by UKI10237.1.
- PAN + ATP => ADP + H+ + 4-phosphopantothenate in the cytosol. ATP:pantothenate 4'-phosphotransferase (EC 2.7.1.33), encoded by UKI07214.1.
- CTP + 4-phosphopantothenate + L-Cysteine => (R)-4'-Phosphopantothenoyl-L-cysteine + PPi + CMP + 2 H+ in the cytosol. (R)-4'-Phosphopantothenate:L-cysteine ligase (EC 6.3.2.5), encoded by UKI05811.1.
- H+ + (R)-4'-Phosphopantothenoyl-L-cysteine => CO2 + Phosphopantetheine in the cytosol. N-[(R)-4'-Phosphopantothenoyl]-L-cysteine carboxy-lyase (EC 4.1.1.36), encoded by UKI05811.1.
- Phosphopantetheine + ATP => PPi + Dephospho-CoA in the cytosol. ATP:pantetheine-4'-phosphate adenylyltransferase (EC 2.7.7.3), encoded by UKI06672.1.
- Dephospho-CoA + ATP => ADP + CoA + H+ in the cytosol. ATP:dephospho-CoA 3'-phosphotransferase (EC 2.7.1.24), encoded by UKI06495.1.
- ATP + L-Cysteine + 4-phosphopantothenate => PPi + AMP + 2 H+ + (R)-4'-Phosphopantothenoyl-L-cysteine in the cytosol. (R)-4'-Phosphopantothenate:L-cysteine ligase (EC 6.3.2.5, 6.3.2.51), encoded by UKI05811.1.
- N-Pantothenoylcysteine + ATP => ADP + H+ + (R)-4'-Phosphopantothenoyl-L-cysteine in the cytosol. ATP:pantothenate 4'-phosphotransferase (EC 2.7.1.33), encoded by UKI07214.1.
- Pantoate + NADP <=> 2-Dehydropantoate + NADPH + H+ in the cytosol. (R)-Pantoate:NADP+ 2-oxidoreductase (EC 1.1.1.169), encoded by UKI07225.1 or UKI05055.1 or UKI08997.1 or UKI08240.1 or UKI08305.1 or UKI11225.1.
- H2O + 3-Methyl-2-oxobutanoate + 5-10-Methylenetetrahydrofolate <=> Tetrahydrofolate + 2-Dehydropantoate in the cytosol. 5,10-Methylenetetrahydrofolate:3-methyl-2-oxobutanoate hydroxymethyltransferase (EC 2.1.2.11), encoded by UKI06427.1.
- Pantetheine + ATP => ADP + H+ + Phosphopantetheine in the cytosol. ATP:pantothenate 4'-phosphotransferase (EC 2.7.1.33, 2.7.1.34), encoded by UKI07214.1.
- ALCTT + NADPH + H+ <=> NADP + 2,3-Dihydroxy-isovalerate in the cytosol. 2,3-Dihydroxy-3-methylbutanoate:NADP+ oxidoreductase (isomerizing) (EC 1.1.1.86), encoded by UKI05164.1.
- 2,3-Dihydroxy-isovalerate => 3-Methyl-2-oxobutanoate + H2O in the cytosol. 2,3-Dihydroxy-3-methylbutanoate hydro-lyase (EC 4.2.1.9), encoded by UKI11135.1 or UKI09000.1 or UKI11399.1.